filtered-Reactions.tbl (DriesClose/Validation-PaRMMoSaHN): menaquinol-6 biosynthesis
Organism: an organism or community that the file does not name
3 reactions and 1 gene.

- S-Adenosyl-L-methionine + Demethylphylloquinone -> H+ + S-Adenosyl-homocysteine + Vitamin K1 in the cytosol. rxn04674 (EC 2.1.1.163), encoded by KDHFCO_03975.
- S-Adenosyl-L-methionine + 2-Demethylmenaquinol 8 -> H+ + S-Adenosyl-homocysteine + Menaquinol 8 in the cytosol. S-adenosylmethione:2-demthylmenaquinole methyltransferase (menaquinone 8) (EC 2.1.1.163), encoded by KDHFCO_03975.
- S-Adenosyl-L-methionine + 2-[(2E,6E,10E,14E,18E)-3,7,11,15,19,23-hexamethyltetracosa-2,6,10,14,18,22-hexaen-1-yl]naphthalene-1,4-diol -> H+ + S-Adenosyl-homocysteine + Menaquinol6 in the cytosol. RXN-9220 (EC 2.1.1.163), encoded by KDHFCO_03975.